iErom (maureencarey/paradigm): Glutathione metabolism
Organism: an organism or community that the file does not name
3 reactions.
The model file names no subsystems; reactions are grouped by the subsystem or pathway that their identifiers have in BiGG, VMH, KEGG or MetaCyc, so a group may be only a fragment of its pathway.

1. Glutathione peridoxase (GTHPi), EC 1.11.1.9
   2 Reduced glutathione + Hydrogen peroxide => Oxidized glutathione + 2 H2O  (cytoplasm)

2. Glutathione hydralase (periplasmic) (GTHRDH_syn), EC 3.4.19.13
   Reduced glutathione + H2O => Cys Gly + L-Glutamate  (cytoplasm)

3. Glutathione peroxidase (GTHPe), EC 1.11.1.9
   2 Reduced glutathione + Hydrogen peroxide => Oxidized glutathione + 2 H2O  (extracellular)